One subsystem of 1196181.4 (emmamglass/PATHGENN), a genome-scale metabolic model of Listeria monocytogenes serotype 1/2a str. 04-5457: 11 reactions and 13 genes.
The model file names no subsystems; reactions are grouped by the subsystem or pathway that their identifiers have in BiGG, VMH, KEGG or MetaCyc, so a group may be only a fragment of its pathway.
Gene identifiers with a prefix, such as lmo:lmo0568, appear to be sequence matches in KEGG and can belong to other species.

- ATP + PRPP -> Phosphoribosyl-ATP + PPi + H+ in the cytosol. Phosphoribosyladenosine Triphosphate:Pyrophosphate Phosphoribosyltransferase (EC 2.4.2.17), encoded by lmo:lmo0568 or lmn:LM5578_0597.
- H2O + Phosphoribosyl-ATP -> PPi + 2 H+ + Phosphoribosyl-AMP in the cytosol. Phosphoribosyl-Atp Pyrophosphatase (EC 3.6.1.31), encoded by lmo:lmo0561.
- Phosphoribosyl-AMP + H2O <-> phosphoribosylformiminoaicar-phosphate in the cytosol. 1-(5-phospho-D-ribosyl)-AMP 1,6-hydrolase (EC 3.5.4.19), encoded by lmo:lmo0562.
- phosphoribosylformiminoaicar-phosphate <-> phosphoribulosylformimino-AICAR-phosphate in the cytosol. 1-(5-Phosphoribosyl)-5-[(5-Phosphoribosylamino)Methylideneamino]Imidazole-4-Carboxamide Ketol-Isomerase (EC 5.3.1.16), encoded by lmo:lmo0564 or cbae:COR50_10460.
- L-Glutamine + phosphoribulosylformimino-AICAR-phosphate -> D-erythro-imidazol-glycerol-phosphate + L-Glutamate + H+ + AICAR in the cytosol. GLUTAMIDOTRANS-RXN (EC 2.4.2.-, 4.1.3.-, 4.3.2.10), encoded by lmn:LM5578_0591 or lmo:lmo0565.
- imidazole acetol-phosphate + L-Glutamate <-> L-histidinol-phosphate + 2-Oxoglutarate in the cytosol. 5-Amino-2-oxopentanoate:2-oxoglutarate aminotransferase (EC 2.6.1.9), encoded by lmn:LM5578_2126.
- H2O + L-histidinol-phosphate -> L-Histidinol + Phosphate in the cytosol. HISTIDPHOS-RXN (EC 3.1.3.15), encoded by lmo:lmo0570.
- NAD + L-Histidinol <-> NADH + H+ + L-Histidinal in the cytosol. Histidinol dehydrogenase (EC 1.1.1.23), encoded by lmo:lmo0567.
- L-Histidinal + H2O + NAD <-> L-Histidine + NADH + 2 H+ in the cytosol. Histidinal dehydrogenase (EC 1.1.1.23), encoded by lmo:lmo0567.
- D-erythro-imidazol-glycerol-phosphate -> H2O + imidazole acetol-phosphate in the cytosol. D-erythro-1-(Imidazol-4-yl)glycerol 3-phosphate hydro-lyase (EC 4.2.1.19), encoded by lmo:lmo0566.
- 4-Imidazolone-5-propanoate + H2O -> N-Formimino-L-glutamate in the cytosol. 4-imidazolone-5-propanoate amidohydrolase (EC 3.5.2.7), encoded by eoc:CE10_0721.

Subsystem: Histidine metabolism